# Sulfur cycle - Acinetobacter johnsonii
KEGG pathway ajo01320
Organism: Acinetobacter johnsonii (Prokaryotes > Bacteria > other Gammaproteobacteria > Acinetobacter)
Genes are placed on KEGG's reference pathway by orthology. The organism may not use every step.
Class: Pathway map

Assimilatory sulfate reduction, sulfate => H2S (module M00176, partly present):
Step 1: Sulfate => Adenylyl sulfate. ATP + Sulfate <=> Diphosphate + Adenylyl sulfate (R00529, EC 2.7.7.4). Catalysed by sulfate adenylyltransferase subunit 1: cysN (RZ95_11785); sulfate adenylyltransferase subunit 2: RZ95_11790.
Step 2: Adenylyl sulfate => 3'-Phosphoadenylyl sulfate. Reaction R00509. No gene is listed for this step.
Step 3: 3'-Phosphoadenylyl sulfate => Sulfite. Thioredoxin + 3'-Phosphoadenylyl sulfate <=> Thioredoxin disulfide + Sulfite + Adenosine 3',5'-bisphosphate (R02021, EC 1.8.4.8). Catalysed by phosphoadenosine phosphosulfate reductase: RZ95_12600.
Step 4: Sulfite => Hydrogen sulfide. Hydrogen sulfide + 3 NADP+ + 3 H2O <=> Sulfite + 3 NADPH + 3 H+ (R00858, EC 1.8.1.2). Catalysed by sulfite reductase (NADPH) flavoprotein alpha-component: RZ95_12085; sulfite reductase (NADPH) hemoprotein beta-component: RZ95_03260.

Further reactions:
- Hydrogen sulfide => L-Cysteine. O-Acetyl-L-serine + Hydrogen sulfide <=> L-Cysteine + Acetate (R00897, EC 2.5.1.47). Catalysed by cysteine synthase: RZ95_09000.

Modules complete in this genome:
- Cysteine biosynthesis, serine => cysteine (M00021)
